Sphingolipid metabolism in Porphyromonas gingivalis
Subsystem of 837.83 (emmamglass/PATHGENN), a genome-scale metabolic model of Porphyromonas gingivalis. It holds 3 reactions and 5 genes.
The model file names no subsystems; reactions are grouped by the subsystem or pathway that their identifiers have in BiGG, VMH, KEGG or MetaCyc, so a group may be only a fragment of its pathway.
Identifiers like pgn:PGN_1045 are KEGG genes, often of other species, which seem to stand in for this genome's matching genes.

1. R06099, EC 3.2.1.23
   LacCer + H2O <-> alpha-D-Galactose + Glucocerebroside  (cytosol)
   Genes: pgn:PGN_1045 or pgi:PG_0665 or alus:STSP2_02529

2. Digalactosylceramide galactohydrolase, EC 3.2.1.22
   Digalactosylceramide + H2O <-> beta D-Galactose + Cerebroside  (cytosol)
   Genes: pgi:PG_0085

3. Acylneuraminyl hydrolase, EC 3.2.1.18
   Cerebroside + 5-acetamido-3,5-dideoxy-D-glycero-beta-D-galacto-non-2-ulopyranosonate <-> GM4 + H2O  (cytosol)
   Genes: pgi:PG_0352